Pathway: Lipoic acid metabolism - Afipia carboxidovorans OM5 (Mississippi)
KEGG pathway oca00785
Organism: Afipia carboxidovorans OM5 (Mississippi) (Prokaryotes > Bacteria > Alphaproteobacteria > Afipia)
Projected from a reference pathway through KEGG orthologs, so not all of it need apply to this organism.
Class: Metabolism > Metabolism of cofactors and vitamins

## Pyruvate oxidation, pyruvate => acetyl-CoA (module M00307, complete in this genome)
1) Pyruvate + Thiamin diphosphate => 2-(alpha-Hydroxyethyl)thiamine diphosphate. Pyruvate + Thiamin diphosphate <=> 2-(alpha-Hydroxyethyl)thiamine diphosphate + CO2 (R00014, EC 1.2.4.1). Catalysed by pyruvate dehydrogenase E1 component subunit alpha: pdhA (OCAR_6286); pyruvate dehydrogenase E1 component subunit beta: OCAR_6285; pyruvate dehydrogenase E1 component: OCAR_7092.
2) 2-(alpha-Hydroxyethyl)thiamine diphosphate + Enzyme N6-(lipoyl)lysine <=> [Dihydrolipoyllysine-residue acetyltransferase] S-acetyldihydrolipoyllysine + Thiamin diphosphate (R03270, EC 1.2.4.1). Catalysed by pyruvate dehydrogenase E1 component subunit alpha: pdhA; pyruvate dehydrogenase E1 component subunit beta: OCAR_6285; pyruvate dehydrogenase E1 component: OCAR_7092.
3) [Dihydrolipoyllysine-residue acetyltransferase] S-acetyldihydrolipoyllysine => Acetyl-CoA + Enzyme N6-(dihydrolipoyl)lysine. Acetyl-CoA + Enzyme N6-(dihydrolipoyl)lysine <=> CoA + [Dihydrolipoyllysine-residue acetyltransferase] S-acetyldihydrolipoyllysine (R02569, EC 2.3.1.12). Catalysed by pyruvate dehydrogenase E2 component (dihydrolipoyllysine-residue acetyltransferase): OCAR_6284.
* Alternative to steps 1-3: Pyruvate => Acetyl-CoA. Pyruvate + CoA + NAD+ <=> Acetyl-CoA + CO2 + NADH + H+ (R00209, EC 1.2.1.104). Catalysed by pyruvate dehydrogenase E1 component subunit alpha: pdhA; pyruvate dehydrogenase E1 component subunit beta: OCAR_6285; pyruvate dehydrogenase E1 component: OCAR_7092; dihydrolipoyl dehydrogenase: lpdA (OCAR_6281), lpdA (OCAR_4585); pyruvate dehydrogenase E2 component (dihydrolipoyllysine-residue acetyltransferase): OCAR_6284.
4) Enzyme N6-(dihydrolipoyl)lysine <=> Enzyme N6-(lipoyl)lysine. Enzyme N6-(dihydrolipoyl)lysine + NAD+ <=> Enzyme N6-(lipoyl)lysine + NADH + H+ (R07618, EC 1.8.1.4). Catalysed by dihydrolipoyl dehydrogenase: lpdA.

## Lipoic acid biosynthesis, plants and bacteria, octanoyl-ACP => dihydrolipoyl-E2/H (module M00881, complete in this genome)
1) Octanoyl-[acp] => [Lipoyl-carrier protein E2]-N6-octanoyl-L-lysine. Octanoyl-[acp] + Lipoyl-carrier protein E2 <=> [Lipoyl-carrier protein E2]-N6-octanoyl-L-lysine + Acyl-carrier protein (R12427, EC 2.3.1.181). Catalysed by lipoyl(octanoyl) transferase: lipB (OCAR_5741).
2) [Lipoyl-carrier protein E2]-N6-octanoyl-L-lysine => Enzyme N6-(dihydrolipoyl)lysine. [Lipoyl-carrier protein E2]-N6-octanoyl-L-lysine + [Fe-S] cluster scaffold protein carrying a [4Fe-4S]2+ cluster + 2 S-Adenosyl-L-methionine + 2 Reduced [2Fe-2S] ferredoxin + 8 H+ <=> Enzyme N6-(dihydrolipoyl)lysine + [Fe-S] cluster scaffold protein + 2 Hydrogen sulfide + 4 Fe2+ + 2 L-Methionine + 2 5'-Deoxyadenosine + 2 Oxidized [2Fe-2S] ferredoxin (R12423, EC 2.8.1.8). Catalysed by lipoyl synthase: lipA (OCAR_6091).
3) From the substrate of step 1: Octanoyl-[acp] => [Glycine cleavage system H]-N6-octanoyl-L-lysine. Octanoyl-[acp] + Glycine cleavage system H <=> [Glycine cleavage system H]-N6-octanoyl-L-lysine + Acyl-carrier protein (R12428, EC 2.3.1.181). Catalysed by lipoyl(octanoyl) transferase: lipB.
4) [Glycine cleavage system H]-N6-octanoyl-L-lysine => Dihydrolipoylprotein. [Glycine cleavage system H]-N6-octanoyl-L-lysine + [Fe-S] cluster scaffold protein carrying a [4Fe-4S]2+ cluster + 2 S-Adenosyl-L-methionine + 2 Reduced [2Fe-2S] ferredoxin + 8 H+ <=> Dihydrolipoylprotein + [Fe-S] cluster scaffold protein + 2 Hydrogen sulfide + 4 Fe2+ + 2 L-Methionine + 2 5'-Deoxyadenosine + 2 Oxidized [2Fe-2S] ferredoxin (R12424, EC 2.8.1.8). Catalysed by lipoyl synthase: lipA.

## Glycine cleavage system (module M00621, complete in this genome)
1) Glycine + Lipoylprotein <=> [Protein]-S8-aminomethyldihydrolipoyllysine + CO2 (R03425, EC 1.4.4.2). Catalysed by glycine cleavage system P protein (glycine dehydrogenase): gcvP (OCAR_5432).
2) [Protein]-S8-aminomethyldihydrolipoyllysine + Tetrahydrofolate <=> Dihydrolipoylprotein + 5,10-Methylenetetrahydrofolate + Ammonia (R04125, EC 2.1.2.10). Catalysed by glycine cleavage system T protein (aminomethyltransferase): gcvT (OCAR_5434).
3) Dihydrolipoylprotein <=> Lipoylprotein. Dihydrolipoylprotein + NAD+ <=> Lipoylprotein + NADH + H+ (R03815, EC 1.8.1.4). Catalysed by dihydrolipoyl dehydrogenase: lpdA.
4) From the substrate of step 2: Glycine + Tetrahydrofolate => Ammonia + 5,10-Methylenetetrahydrofolate. Glycine + Tetrahydrofolate + NAD+ <=> 5,10-Methylenetetrahydrofolate + Ammonia + CO2 + NADH + H+ (R01221, EC 1.4.1.27). Catalysed by glycine cleavage system P protein (glycine dehydrogenase): gcvP; dihydrolipoyl dehydrogenase: lpdA; glycine cleavage system T protein (aminomethyltransferase): gcvT; glycine cleavage system H protein: gcvH (OCAR_5433).

## Further reactions
* 2-Oxoglutarate + Thiamin diphosphate => 3-Carboxy-1-hydroxypropyl-ThPP. 2-Oxoglutarate + Thiamin diphosphate <=> 3-Carboxy-1-hydroxypropyl-ThPP + CO2 (R00621, EC 1.2.4.2). Catalysed by 2-oxoglutarate dehydrogenase E1 component: sucA (OCAR_4582).
* 3-Carboxy-1-hydroxypropyl-ThPP + Enzyme N6-(lipoyl)lysine <=> [Dihydrolipoyllysine-residue succinyltransferase] S-succinyldihydrolipoyllysine + Thiamin diphosphate (R03316, EC 1.2.4.2). Catalysed by 2-oxoglutarate dehydrogenase E1 component: sucA.
* [Dihydrolipoyllysine-residue succinyltransferase] S-glutaryldihydrolipoyllysine => Enzyme N6-(dihydrolipoyl)lysine + Glutaryl-CoA. Glutaryl-CoA + Enzyme N6-(dihydrolipoyl)lysine <=> CoA + [Dihydrolipoyllysine-residue succinyltransferase] S-glutaryldihydrolipoyllysine (R02571, EC 2.3.1.61). Catalysed by 2-oxoglutarate dehydrogenase E2 component (dihydrolipoamide succinyltransferase): sucB (OCAR_4583).
* [Dihydrolipoyllysine-residue succinyltransferase] S-succinyldihydrolipoyllysine => Succinyl-CoA + Enzyme N6-(dihydrolipoyl)lysine. Succinyl-CoA + Enzyme N6-(dihydrolipoyl)lysine <=> CoA + [Dihydrolipoyllysine-residue succinyltransferase] S-succinyldihydrolipoyllysine (R02570, EC 2.3.1.61). Catalysed by 2-oxoglutarate dehydrogenase E2 component (dihydrolipoamide succinyltransferase): sucB.

## Compounds on the reference map, across all species
CO2; Ammonia; Pyruvate; Acetyl-CoA; 2-Oxoglutarate; Glycine; Thiamin diphosphate; Succinyl-CoA; Tetrahydrofolate; 3-Methyl-2-oxobutanoic acid; 5,10-Methylenetetrahydrofolate; 4-Methyl-2-oxopentanoate; 2-Oxoadipate; Glutaryl-CoA; 2-Methylpropanoyl-CoA; (S)-3-Methyl-2-oxopentanoic acid; [Protein]-S8-aminomethyldihydrolipoyllysine; Octanoyl-CoA; Lipoylprotein; Dihydrolipoate; 3-Methylbutanoyl-CoA; Dihydrolipoylprotein; 2-(alpha-Hydroxyethyl)thiamine diphosphate; 3-Carboxy-1-hydroxypropyl-ThPP; Octanoyl-[acp]; [Dihydrolipoyllysine-residue succinyltransferase] S-glutaryldihydrolipoyllysine; Octanoic acid; Enzyme N6-(lipoyl)lysine; Enzyme N6-(dihydrolipoyl)lysine; 3-Methyl-1-hydroxybutyl-ThPP; [Dihydrolipoyllysine-residue (2-methylpropanoyl)transferase] S-(3-methylbutanoyl)dihydrolipoyllysine; 2-Methyl-1-hydroxypropyl-ThPP; [Dihydrolipoyllysine-residue (2-methylpropanoyl)transferase] S-(2-methylpropanoyl)dihydrolipoyllysine; 2-Methyl-1-hydroxybutyl-ThPP; [Dihydrolipoyllysine-residue (2-methylpropanoyl)transferase] S-(2-methylbutanoyl)dihydrolipoyllysine; (S)-2-Methylbutanoyl-CoA; Lipoyl-AMP; (R)-Lipoate; [Dihydrolipoyllysine-residue succinyltransferase] S-succinyldihydrolipoyllysine; [Dihydrolipoyllysine-residue acetyltransferase] S-acetyldihydrolipoyllysine; [Glycine cleavage system H]-N6-octanoyl-L-lysine; [Lipoyl-carrier protein E2]-N6-octanoyl-L-lysine; Dihydrolipoyl-AMP; 4-Carboxy-1-hydroxybutyryl-ThPP

## Modules complete in this genome
* Glycine cleavage system (M00621)
* Pyruvate oxidation, pyruvate => acetyl-CoA (M00307)
* Lipoic acid biosynthesis, plants and bacteria, octanoyl-ACP => dihydrolipoyl-E2/H (M00881)

## Related pathways
* Citrate cycle (TCA cycle); Fatty acid biosynthesis; Glycine, serine and threonine metabolism; Valine, leucine and isoleucine degradation; Lysine degradation; Pyruvate metabolism
